One subsystem of TBhypo3219_SEED_model (celawson87/reverseEcology), a genome-scale metabolic model of an organism or community that the file does not name: 3 reactions and 3 genes.
The model file names no subsystems; reactions are grouped by the subsystem or pathway that their identifiers have in BiGG, VMH, KEGG or MetaCyc, so a group may be only a fragment of its pathway.

1. L-Tryptophan decarboxy-lyase, EC 4.1.1.28
   L-Tryptophan + H+ -> Tryptamine + CO2  (cytosol_0)
   Genes: kb|g.261656.CDS.436

2. 3-Hydroxy-L-kynurenine hydrolase, EC 3.7.1.3
   H2O + 3-Hydroxy-L-kynurenine -> H+ + 3-Hydroxyanthranilate + L-Alanine  (cytosol_0)
   Genes: kb|g.261656.CDS.26

3. L-tryptophan:oxygen 2,3-oxidoreductase (decyclizing), EC 1.13.11.11
   L-Tryptophan + O2 -> N-Formylkynurenine  (cytosol_0)
   Genes: kb|g.261656.CDS.25

Genes: kb|g.261656.CDS.436, kb|g.261656.CDS.26, kb|g.261656.CDS.25

Subsystem: Tryptophan metabolism